L-phenylalanine degradation IV (mammalian, via side chain) in an organism or community that the file does not name
Subsystem of GCF_000203855.3_ASM20385v3_genomic (zimmmermann-kogadeeva-group/GEMsembler), a genome-scale metabolic model of an organism or community that the file does not name. It holds 29 reactions and 8 genes.

1. L-Tryptophan:2-oxoglutarate aminotransferase, EC 2.6.1.1, 2.6.1.57, 2.6.1.27
   2-Oxoglutarate + L-Tryptophan <-> L-Glutamate + Indolepyruvate  (cytosol)
   Genes: NC_004567.2_1578273_1579436 or NC_004567.2_2383641_2384723 or NC_004567.2_1165573_1164500

2. L-Phenylalanine:2-oxoglutarate aminotransferase, EC 2.6.1.1, 2.6.1.57, 2.6.1.27
   2-Oxoglutarate + L-Phenylalanine <-> L-Glutamate + Phenylpyruvate  (cytosol)
   Genes: NC_004567.2_1578273_1579436 or NC_004567.2_310326_311492 or NC_004567.2_2383641_2384723 or NC_004567.2_1165573_1164500

3. 5-Hydroxy-L-tryptophan:2-oxoglutarate aminotransferase, EC 2.6.1.1, 2.6.1.57, 2.6.1.27
   2-Oxoglutarate + 5-Hydroxy-L-tryptophan <-> L-Glutamate + 5-Hydroxyindolepyruvate  (cytosol)
   Genes: NC_004567.2_1578273_1579436 or NC_004567.2_2383641_2384723 or NC_004567.2_1165573_1164500

4. Phenyllactate:NAD+ oxidoreductase, EC 1.1.1.110, 1.1.1.222
   NAD + PLCT <-> H+ + NADH + Phenylpyruvate  (cytosol)
   Genes: NC_004567.2_1861106_1860111

5. Phenyllactate:NADP+ oxidoreductase, EC 1.1.1.110, 1.1.1.222
   NADP + PLCT <-> H+ + NADPH + Phenylpyruvate  (cytosol)
   Genes: NC_004567.2_1861106_1860111

6. Indolelactate:NAD+ oxidoreductase, EC 1.1.1.110, 1.1.1.222
   NAD + Indolelactate <-> H+ + NADH + Indolepyruvate  (cytosol)
   Genes: NC_004567.2_1861106_1860111

7. Tryptamine:oxygen oxidoreductase(deaminating)(flavin-containing), EC 1.4.3.21, 1.4.3.4, 1.4.3.9
   H2O + O2 + Tryptamine -> H2O2 + NH3 + Indoleacetaldehyde  (cytosol)
   Genes: NC_004567.2_1073188_1074273 or NC_004567.2_1108619_1109722

8. Tyramine:oxygen oxidoreductase(deaminating)(flavin-containing), EC 1.4.3.21, 1.4.3.4, 1.4.3.9
   H2O + O2 + Tyramine -> H2O2 + NH3 + 4-Hydroxyphenylacetaldehyde  (cytosol)
   Genes: NC_004567.2_1073188_1074273 or NC_004567.2_1108619_1109722

9. Aminoacetone:oxygen oxidoreductase(deaminating)(flavin-containing), EC 1.4.3.21, 1.4.3.4, 1.4.3.9
   H2O + O2 + Aminoacetone -> H2O2 + NH3 + 2-Oxopropanal  (cytosol)
   Genes: NC_004567.2_1073188_1074273 or NC_004567.2_1108619_1109722

10. 4-[(1R)-2-Amino-1-hydroxyethyl]-1,2-benzenediol:oxygen oxidoreductase(deaminating)(flavin-containing), EC 1.4.3.21, 1.4.3.4, 1.4.3.9
   H2O + O2 + Arterenol -> H2O2 + NH3 + 3,4-Dihydroxymandelaldehyde  (cytosol)
   Genes: NC_004567.2_1073188_1074273 or NC_004567.2_1108619_1109722

11. Phenethylamine:oxygen oxidoreductase (deaminating), EC 1.4.3.21, 1.4.3.4, 1.4.3.9
   H2O + O2 + Phenethylamine -> H2O2 + NH3 + alpha-Tolualdehyde  (cytosol)
   Genes: NC_004567.2_1073188_1074273 or NC_004567.2_1108619_1109722

12. Phenylacetaldehyde:NAD+ oxidoreductase, EC 1.2.1.5
   H2O + NAD + alpha-Tolualdehyde <-> H+ + NADH + PACT  (cytosol)
   Genes: NC_004567.2_2751340_2752707

13. 5-Hydroxytryptamine:oxygen oxidoreductase(deaminating)(flavin-containing), EC 1.4.3.21, 1.4.3.4, 1.4.3.9
   H2O + O2 + Serotonin -> H2O2 + NH3 + 5-Hydroxyindoleacetaldehyde  (cytosol)
   Genes: NC_004567.2_1073188_1074273 or NC_004567.2_1108619_1109722

14. 4-[(1R)-1-Hydroxy-2-(methylamino)ethyl]-1,2-benzenediol:oxygen oxidoreductase(deaminating)(flavin-containing), EC 1.4.3.21, 1.4.3.4, 1.4.3.9
   H2O + O2 + L-Adrenaline -> H2O2 + Methanamine + 3,4-Dihydroxymandelaldehyde  (cytosol)
   Genes: NC_004567.2_1073188_1074273 or NC_004567.2_1108619_1109722

15. 4-hydroxyphenyllactate:NAD+ oxidoreductase, EC 1.1.1.110, 1.1.1.222
   NAD + HPL <-> H+ + NADH + p-hydroxyphenylpyruvate  (cytosol)
   Genes: NC_004567.2_1861106_1860111

16. (R)-3-(4-hydroxyphenyl)lactate:NAD+ 2-oxidoreductase, EC 1.1.1.110, 1.1.1.222
   NAD + (R)-3-(4-Hydroxyphenyl)lactate <-> H+ + NADH + p-hydroxyphenylpyruvate  (cytosol)
   Genes: NC_004567.2_1861106_1860111

17. 4-Hydroxyphenyllactate:NADP+ oxidoreductase, EC 1.1.1.110, 1.1.1.222
   NADP + HPL <-> H+ + NADPH + p-hydroxyphenylpyruvate  (cytosol)
   Genes: NC_004567.2_1861106_1860111

18. (R)-3-(4-hydroxyphenyl)lactate:NADP+ 2-oxidoreductase, EC 1.1.1.110, 1.1.1.222
   NADP + (R)-3-(4-Hydroxyphenyl)lactate <-> H+ + NADPH + p-hydroxyphenylpyruvate  (cytosol)
   Genes: NC_004567.2_1861106_1860111

19. N-Acetylputrescine:oxygen oxidoreductase(deaminating)(flavin-containing), EC 1.4.3.21, 1.4.3.4, 1.4.3.9
   H2O + O2 + N-Acetylputrescine -> H2O2 + NH3 + N4-Acetylaminobutanal  (cytosol)
   Genes: NC_004567.2_1073188_1074273 or NC_004567.2_1108619_1109722

20. 4-(2-Aminoethyl)-1,2-benzenediol:oxygen oxidoreductase(deaminating)(flavin-containing), EC 1.4.3.21, 1.4.3.4, 1.4.3.9
   H2O + O2 + Dopamine -> H2O2 + NH3 + Protocatechuatealdehyde  (cytosol)
   Genes: NC_004567.2_1073188_1074273 or NC_004567.2_1108619_1109722

21. N-Methylhistamine:oxygen oxidoreductase (deaminating) (copper-containing), EC 1.4.3.21, 1.4.3.4, 1.4.3.9
   H2O + O2 + 3-Methylhistamine -> H2O2 + NH3 + Methylimidazoleacetaldehyde  (cytosol)
   Genes: NC_004567.2_1073188_1074273 or NC_004567.2_1108619_1109722

22. 3-Methoxytyramine:oxygen oxidoreductase (deaminating) (copper-containing), EC 1.4.3.21, 1.4.3.4, 1.4.3.9
   H2O + O2 + 3-Methoxytyramine -> H2O2 + NH3 + 3-Methoxy-4-hydroxyphenylacetaldehyde  (cytosol)
   Genes: NC_004567.2_1073188_1074273 or NC_004567.2_1108619_1109722

23. L-Normetanephrine:oxygen oxidoreductase (deaminating) (copper-containing), EC 1.4.3.21, 1.4.3.4, 1.4.3.9
   H2O + O2 + L-Normetanephrine -> H2O2 + NH3 + 3-Methoxy-4-hydroxyphenylglycolaldehyde  (cytosol)
   Genes: NC_004567.2_1073188_1074273 or NC_004567.2_1108619_1109722

24. L-Metanephrine:oxygen oxidoreductase (deaminating) (flavin-containing), EC 1.4.3.21, 1.4.3.4, 1.4.3.9
   H2O + O2 + L-Metanephrine -> H2O2 + Methanamine + 3-Methoxy-4-hydroxyphenylglycolaldehyde  (cytosol)
   Genes: NC_004567.2_1073188_1074273 or NC_004567.2_1108619_1109722

25. 3-Hydroxykynurenamine:oxygen oxidoreductase(deaminating)(flavin-containing), EC 1.4.3.21, 1.4.3.4, 1.4.3.9
   O2 + 3-Hydroxykynurenamine -> H2O2 + NH3 + Quinoline-4,8-diol  (cytosol)
   Genes: NC_004567.2_1073188_1074273 or NC_004567.2_1108619_1109722

26. 5-Hydroxykynurenamine:oxygen oxidoreductase(deaminating)(flavin-containing), EC 1.4.3.21, 1.4.3.4, 1.4.3.9
   O2 + 5-Hydroxykynurenamine -> H2O2 + NH3 + Quinoline-4,6-diol  (cytosol)
   Genes: NC_004567.2_1073188_1074273 or NC_004567.2_1108619_1109722

27. didemethylcitalopram:oxygen oxidoreductase(deaminating)(flavin-containing), EC 1.4.3.21, 1.4.3.4, 1.4.3.9
   H2O + O2 + Didemethylcitalopram -> H2O2 + NH3 + Citalopram aldehyde  (cytosol)
   Genes: NC_004567.2_1073188_1074273 or NC_004567.2_1108619_1109722

28. Citalopram:oxygen oxidoreductase(deaminating)(flavin-containing), EC 1.4.3.21, 1.4.3.4, 1.4.3.9
   H2O + O2 + Citalopram -> H2O2 + Citalopram aldehyde + (CH3)2NH  (cytosol)
   Genes: NC_004567.2_1073188_1074273 or NC_004567.2_1108619_1109722

29. Demethylcitalopram:oxygen oxidoreductase(deaminating)(flavin-containing), EC 1.4.3.21, 1.4.3.4, 1.4.3.9
   H2O + O2 + Demethylcitalopram -> H2O2 + Methanamine + Citalopram aldehyde  (cytosol)
   Genes: NC_004567.2_1073188_1074273 or NC_004567.2_1108619_1109722

Genes: NC_004567.2_1578273_1579436, NC_004567.2_2383641_2384723, NC_004567.2_1165573_1164500, NC_004567.2_310326_311492, NC_004567.2_1861106_1860111, NC_004567.2_1073188_1074273, NC_004567.2_1108619_1109722, NC_004567.2_2751340_2752707